Organism: Saccharomyces cerevisiae S288C
Source: YMDB

Proteins
Probable 1-acyl-sn-glycerol-3-phosphate acyltransferase (SLC1, YDL052C, P33333); Glycerol-3-phosphate O-acyltransferase 1 (GPT1, YBL011W, P32784); Glycerol-3-phosphate O-acyltransferase 2 (GPT2, YKR067W, P36148); Lysophospholipid acyltransferase (ALE1, YOR175C, Q08548); CDP-diacylglycerol--glycerol-3-phosphate 3-phosphatidyltransferase (PGS1, YCL004W, P25578); Phosphatidate cytidylyltransferase (CDS1, YBR029C, P38221); Cardiolipin synthase (CRD1, YDL142C, Q07560); Lipase 5 (TGL5, YOR081C, Q12043); Lipase 4 (TGL4, YKR089C, P36165); Phosphatidylglycerophosphatase GEP4, mitochondrial (GEP4, YHR100C, P38812); Taz1p (N1NWI7); Cld1p (N1P9W4); Mitochondrial distribution and morphology protein 35 (MDM35, YKL053C-A, O60200); Mitochondrial distribution and morphology protein 10 (MDM10, YAL010C, P18409); Maintenance of mitochondrial morphology protein 1 (MMM1, YLL006W, P41800); Mitochondrial distribution and morphology protein 34 (MDM34, YGL219C, P53083); Phosphatidate cytidylyltransferase, mitochondrial (TAM41, YGR046W, P53230); Protein UPS1, mitochondrial (UPS1, YLR193C, Q05776); Lysophosphatidic acid:oleoyl-CoA acyltransferase 1 (LOA1, YPR139C, Q06508); Mitochondrial distribution and morphology protein 12 (MDM12, YOL009C, Q92328)

Metabolites
Coenzyme A; Glycerol 3-phosphate; Pyrophosphate; LPA(16:0/0:0); Cytidine triphosphate; Palmityl-CoA; Dihydroxyacetone phosphate; Cytidine monophosphate; NADPH; NADP; hexadec-2-enoyl-CoA; palmitoyl-CoA; hydron; water; phosphate; PA(16:0/16:1(9Z)); CL(10:0/14:1(11Z)/14:1(9Z)/28:1(9Z)); 1-MLCL(0:0/16:0/16:0/16:0); 2-MLCL(16:0/16:0/16:0/0:0); CDP-DG(10:0/14:1(11Z)); CDP-DG(14:1(9Z)/28:1(9Z)); PA(10:0/14:1(11Z)); PGP(16:0/16:0); PG(16:0/16:0); Glycerone phosphate

Reactions of these enzymes among the pathway's metabolites
1. PA(10:0/14:1(11Z)) + Hydrogen Ion + Cytidine triphosphate => Pyrophosphate + CDP-DG(10:0/14:1(11Z)); enzyme: Phosphatidate cytidylyltransferase (CDS1), Phosphatidate cytidylyltransferase, mitochondrial (TAM41)
2. CDP-DG(10:0/14:1(11Z)) + Glycerol 3-phosphate => PGP(16:0/16:0) + Hydrogen Ion + Cytidine monophosphate; enzyme: CDP-diacylglycerol--glycerol-3-phosphate 3-phosphatidyltransferase (PGS1)
3. PGP(16:0/16:0) + water => phosphate + PG(16:0/16:0); enzyme: Phosphatidylglycerophosphatase GEP4, mitochondrial (GEP4)
4. PG(16:0/16:0) + CDP-DG(14:1(9Z)/28:1(9Z)) => Cytidine monophosphate + Hydrogen Ion + CL(10:0/14:1(11Z)/14:1(9Z)/28:1(9Z)); enzyme: Cardiolipin synthase (CRD1)
5. CL(10:0/14:1(11Z)/14:1(9Z)/28:1(9Z)) => 1-MLCL(0:0/16:0/16:0/16:0); enzyme: Cld1p (N1P9W4)
6. 2-MLCL(16:0/16:0/16:0/0:0) => CL(10:0/14:1(11Z)/14:1(9Z)/28:1(9Z)); enzyme: Taz1p (N1NWI7)

Pathway: Cardiolipin Biosynthesis CL(10:0/14:1(11Z)/14:1(9Z)/28:1(9Z)) (PW004295)